Histidine metabolism in Escherichia coli KTE193
Subsystem of AGORA2 Escherichia coli KTE193, a genome-scale metabolic model of Escherichia coli KTE193, version 2.01. It holds 17 reactions and 20 genes.

1. ATP phosphoribosyltransferase, EC 2.4.2.17
   ATP + 5-Phospho-alpha-D-ribose 1-diphosphate -> Diphosphate + 1-(5-Phosphoribosyl)-ATP  (cytosol)
   Genes: 1181739.3.1120_1.peg
   MetaNetX MNXR68424

2. phosphoribosyl-ATP pyrophosphatase, EC 3.6.1.31
   H2O + 1-(5-Phosphoribosyl)-ATP -> H+ + Diphosphate + 1-(5-Phosphoribosyl)-AMP  (cytosol)
   Genes: 1181739.3.1127_5_4.peg
   MetaNetX MNXR4426

3. phosphoribosyl-AMP cyclohydrolase, EC 3.5.4.19
   H2O + 1-(5-Phosphoribosyl)-AMP -> 1-(5-Phosphoribosyl)-5-[(5-phosphoribosylamino)methylideneamino]imidazole-4-carboxamide  (cytosol)
   Genes: 1181739.3.1127_5_4.peg
   MetaNetX MNXR4424

4. 1-(5-phosphoribosyl)-5-[(5-phosphoribosylamino)methylideneamino)imidazole-4-carboxamide isomerase, EC 5.3.1.16
   1-(5-Phosphoribosyl)-5-[(5-phosphoribosylamino)methylideneamino]imidazole-4-carboxamide <-> 5-[(5-phospho-1-deoxyribulos-1-ylamino)methylideneamino]-1-(5-phosphoribosyl)imidazole-4-carboxamide  (cytosol)
   Genes: 1181739.3.1125_6.peg
   MetaNetX MNXR4439

5. Imidazole-glycerol-3-phosphate synthase, EC 2.4.2.-
   L-glutamine + 5-[(5-phospho-1-deoxyribulos-1-ylamino)methylideneamino]-1-(5-phosphoribosyl)imidazole-4-carboxamide -> 5-Amino-1-(5-Phospho-D-ribosyl)imidazole-4-carboxamide + D-erythro-1-(Imidazol-4-yl)glycerol 3-phosphate + L-glutamate + H+  (cytosol)
   Genes: 1181739.3.1124_7.peg
   MetaNetX MNXR31741

6. imidazoleglycerol-phosphate dehydratase, EC 4.2.1.19
   D-erythro-1-(Imidazol-4-yl)glycerol 3-phosphate -> H2O + 3-(Imidazol-4-yl)-2-oxopropyl phosphate  (cytosol)
   Genes: 1181739.3.1123_11_8.peg
   MetaNetX MNXR3090

7. Histidinol-phosphate aminotransferase (EC 2.6.1.9)
   2-Oxoglutarate + L-Histidinol phosphate <-> L-glutamate + 3-(Imidazol-4-yl)-2-oxopropyl phosphate  (cytosol)
   Genes: 1181739.3.1122_9.peg
   MetaNetX MNXR31722

8. formimidoylglutamase, EC 3.5.3.8
   N-Formimidoyl-L-glutamate + H2O + H+ -> Formamide + L-glutamate  (cytosol)
   Genes: A13W_RS09275
   MetaNetX MNXR33152

9. histidinol-phosphatase, EC 3.1.3.15
   H2O + L-Histidinol phosphate -> L-Histidinol + phosphate  (cytosol)
   Genes: 1181739.3.1123_11_8.peg
   MetaNetX MNXR2969

10. histidinol dehydrogenase, EC 1.1.1.23
   H2O + L-Histidinol + 2 NAD+ -> 3 H+ + L-histidine + 2 NADH  (cytosol)
   Genes: 1181739.3.1121_15.peg
   MetaNetX MNXR2968

11. Histidase, EC 4.3.1.3
   L-histidine -> Ammonium + Urocanate  (cytosol)
   Genes: A13W_RS29065 or WP_071591645.1
   MetaNetX MNXR83116

12. Histidine Decarboxylase, EC 4.1.1.22, 4.1.1.28
   H+ + L-histidine -> CO2 + Histamine  (cytosol)
   Genes: WP_001005579.1 or A13W_RS09525
   Rhea 20843; KEGG R01167; MetaNetX MNXR100581

13. L-histidinol:NAD+ oxidoreductase
   L-Histidinol + NAD+ <-> H+ + L-Histidinal + NADH  (cytosol)
   Genes: (WP_001445890.1 or A13W_RS19785) or (A13W_RS19785 or WP_001445890.1)
   MetaNetX MNXR58251

14. L-histidinal:NAD+ oxidoreductase
   H2O + L-Histidinal + NAD+ -> 2 H+ + L-histidine + NADH  (cytosol)
   Genes: (WP_001445890.1 or A13W_RS19785) or (A13W_RS19785 or WP_001445890.1)
   MetaNetX MNXR59227

15. Imidazole Acetaldeyde Dehydrogenase, EC 1.2.1.3
   H2O + imidazole-4-acetaldehyde + NAD+ -> 2 H+ + imidazol-4-ylacetate + NADH  (cytosol)
   Genes: WP_001625177.1 or WP_000153502.1 or WP_001075665.1 or WP_001359414.1
   Rhea 31062; KEGG R04065; MetaNetX MNXR95745

16. iad[c] amidohydrolase, EC 3.5.1.4
   H2O + Indole-3-acetamide -> indole-3-acetate + Ammonium  (cytosol)
   Genes: A13W_RS05835
   MetaNetX MNXR81679

17. N-Formyl-L-aspartate amidohydrolase
   H2O + N-Formyl-L-aspartate <-> L-aspartate + Formate  (cytosol)
   Genes: A13W_RS21440

Genes: 1181739.3.1120_1.peg, A13W_RS09275, A13W_RS29065, WP_071591645.1, WP_001005579.1, A13W_RS09525, 1181739.3.1121_15.peg, WP_001445890.1, A13W_RS19785, 1181739.3.1123_11_8.peg, 1181739.3.1122_9.peg, 1181739.3.1124_7.peg, WP_001625177.1, WP_000153502.1, WP_001075665.1, WP_001359414.1, A13W_RS05835, A13W_RS21440, 1181739.3.1127_5_4.peg, 1181739.3.1125_6.peg